Ether lipid metabolism in Francisella tularensis subsp. tularensis
Subsystem of 119856.8 (emmamglass/PATHGENN), a genome-scale metabolic model of Francisella tularensis subsp. tularensis. It holds 3 reactions and 4 genes.
The model file names no subsystems; reactions are grouped by the subsystem or pathway that their identifiers have in BiGG, VMH, KEGG or MetaCyc, so a group may be only a fragment of its pathway.
Identifiers like ftl:FTL_1728 are KEGG genes, often of other species, which seem to stand in for this genome's matching genes.

- 2-Acyl-1-alkyl-sn-glycero-3-phosphate + H2O <-> 1-Alkyl-2-acylglycerol + Phosphate in the cytosol. 1-Alkyl-2-acyl-sn-glycero-3-phosphate phosphohydrolase (EC 3.1.3.4), encoded by ftl:FTL_1728.
- Plasmenylethanolamine + H2O <-> 2-Acyl-1-(1-alkenyl)-sn-glycero-3-phosphate + H+ + Aminoethanol in the cytosol. R07385 (EC 3.1.4.4), encoded by mmai:sS8_2624 or xtn:FD63_09840.
- H2O + Plasmenylethanolamine <-> 1-Alkenyl-2-acylglycerol + H+ + Phosphoethanolamine in the cytosol. Plasmenylethanolamine ethanolamine phosphohydrolase (EC 3.1.4.3), encoded by ftd:AS84_624.